Glycolysis / Gluconeogenesis in Staphylococcus aureus subsp. aureus N315
Subsystem of Staphylococcus_aureus_subsp._aureus_N315_SEED_model (yw595/SEED), a genome-scale metabolic model of Staphylococcus aureus subsp. aureus N315. It holds 11 reactions and 11 genes.
The model file names no subsystems; reactions are grouped by the subsystem or pathway that their identifiers have in BiGG, VMH, KEGG or MetaCyc, so a group may be only a fragment of its pathway.

1. Ethanol:NAD+ oxidoreductase (rxn00543_2), EC 1.1.1.1
   NAD + Ethanol <-> NADH + H+ + Acetaldehyde  (cytosol)
   Genes: peg.577

2. Acetaldehyde:NAD+ oxidoreductase (rxn00506_2), EC 1.2.1.5
   H2O + NAD + Acetaldehyde -> NADH + Acetate + 2 H+  (cytosol)
   Genes: peg.165andpeg.1789

3. Acetate:CoA ligase (AMP-forming) (rxn00175_2), EC 6.2.1.1
   ATP + CoA + Acetate + H+ <-> PPi + AMP + Acetyl-CoA  (cytosol)
   Genes: peg.2489andpeg.1605

4. 2-Phospho-D-glycerate hydro-lyase (rxn00459_2), EC 4.2.1.11
   2-Phospho-D-glycerate <-> H2O + Phosphoenolpyruvate  (cytosol)
   Genes: peg.747

5. ATP:pyruvate O2-phosphotransferase (rxn00148_2), EC 2.7.1.40
   ATP + Pyruvate <-> ADP + Phosphoenolpyruvate  (cytosol)
   Genes: peg.1570

6. D-Glyceraldehyde-3-phosphate:NAD+ oxidoreductase(phosphorylating) (rxn00781_2), EC 1.2.1.13
   NAD + Phosphate + Glyceraldehyde3-phosphate <-> NADH + 1,3-Bisphospho-D-glycerate  (cytosol)
   Genes: peg.743orpeg.1560

7. ATP:3-phospho-D-glycerate 1-phosphotransferase (rxn01100_2), EC 2.7.2.3
   ATP + H+ + 3-Phosphoglycerate <-> ADP + 1,3-Bisphospho-D-glycerate  (cytosol)
   Genes: peg.744

8. (S)-Lactate:NAD+ oxidoreductase (rxn00499_2), EC 1.1.1.27
   NAD + L-Lactate <-> NADH + Pyruvate + H+  (cytosol)
   Genes: peg.238orpeg.2482

9. 2-Phospho-D-glycerate 2,3-phosphomutase (rxn01106_2), EC 5.4.2.4
   2-Phospho-D-glycerate <-> 3-Phosphoglycerate  (cytosol)
   Genes: peg.371orpeg.746orpeg.2289

10. alpha-D-Glucose 1-phosphate 1,6-phosphomutase (rxn00704_2), EC 5.4.2.5
   Glucose-1-phosphate <-> D-glucose-6-phosphate  (cytosol)
   Genes: peg.2037

11. ATP:oxaloacetate carboxy-lyase (transphosphorylating) (rxn00247_2), EC 4.1.1.49
   ATP + Oxaloacetate + H+ -> ADP + CO2 + Phosphoenolpyruvate  (cytosol)
   Genes: peg.1660